One subsystem of AGORA2 Sarcina nov ERR1022371, a genome-scale metabolic model of Sarcina nov ERR1022371, version 2.01: 10 reactions and 18 genes.

1. D-Fructose 1-Phosphate D-Glyceraldehyde-3-Phosphate-Lyase, EC 4.1.2.13
   D-Fructose 1-phosphate <-> Dihydroxyacetone phosphate + D-Glyceraldehyde  (cytosol)
   Genes: ERR1022371.contigs.RAST.CDS.3539

2. Rhamnulose-1-phosphate aldolase, EC 4.1.2.19
   L-Rhamnulose 1-phosphate <-> Dihydroxyacetone phosphate + (S)-lactaldehyde  (cytosol)
   Genes: ERR1022371.contigs.RAST.CDS.3117

3. Hexokinase (D-Fructose:ATP), EC 2.7.1.1, 2.7.1.4
   ATP + D-Fructose -> ADP + D-Fructose 6-phosphate + H+  (cytosol)
   Genes: ERR1022371.contigs.RAST.CDS.3146 or ERR1022371.contigs.RAST.CDS.1504 or ERR1022371.contigs.RAST.CDS.534

4. mannitol-1-phosphate 5-dehydrogenase, EC 1.1.1.17
   D-Mannitol 1-phosphate + NAD+ <-> D-Fructose 6-phosphate + H+ + NADH  (cytosol)
   Genes: ERR1022371.contigs.RAST.CDS.3462 or ERR1022371.contigs.RAST.CDS.3463

5. Mannose-6-Phosphate Isomerase, EC 5.3.1.8
   D-Mannose 6-phosphate <-> D-Fructose 6-phosphate  (cytosol)
   Genes: ERR1022371.contigs.RAST.CDS.1804 or ERR1022371.contigs.RAST.CDS.1522

6. Mannose-1-Phosphate Guanylyltransferase (GDP), EC 2.7.7.22
   GDP + H+ + D-Mannose 1-phosphate -> GDP-alpha-D-mannose(2-) + phosphate  (cytosol)
   Genes: ERR1022371.contigs.RAST.CDS.1416

7. Alpha-galactosidase (EC 3.2.1.22)
   H2O + mannotriose (beta-1,4) <-> D-Galactose + Melibiose  (cytosol)
   Genes: ERR1022371.contigs.RAST.CDS.3507 or ERR1022371.contigs.RAST.CDS.2134 or ERR1022371.contigs.RAST.CDS.3144 or ERR1022371.contigs.RAST.CDS.3485 or ERR1022371.contigs.RAST.CDS.3161

8. Phosphomannomutase, EC 5.4.2.8
   D-Mannose 1-phosphate <-> D-Mannose 6-phosphate  (cytosol)
   Genes: ERR1022371.contigs.RAST.CDS.2389

9. L-rhamnose isomerase, EC 5.3.1.14
   L-Rhamnose <-> L-Rhamnulose  (cytosol)
   Genes: ERR1022371.contigs.RAST.CDS.3118

10. rhamnulokinase, EC 2.7.1.5
   ATP + L-Rhamnulose -> ADP + H+ + L-Rhamnulose 1-phosphate  (cytosol)
   Genes: ERR1022371.contigs.RAST.CDS.3119

Subsystem: Fructose and mannose metabolism